Glycerolipid metabolism in Streptococcus sp. HSISM1
Subsystem of 1316408.3 (emmamglass/PATHGENN), a genome-scale metabolic model of Streptococcus sp. HSISM1. It holds 8 reactions and 10 genes.
The model file names no subsystems; reactions are grouped by the subsystem or pathway that their identifiers have in BiGG, VMH, KEGG or MetaCyc, so a group may be only a fragment of its pathway.
Gene identifiers with a prefix, such as scp:HMPREF0833_10381, appear to be sequence matches in KEGG and can belong to other species.

reaction | equation | compartment | EC | gene rule | PMID
ATP:glycerol 3-phosphotransferase | Glycerol + ATP ⇌ Glycerol-3-phosphate + ADP + H+ | cytosol | 2.7.1.30 | scp:HMPREF0833_10381 | -
Digalactosyl-diacylglycerol galactohydrolase | 2,3-Di-O-acyl-1-O-(6-O-alpha-D-galactosyl-beta-D-galactosyl)-D- glycerol + H2O ⇌ MGDG + alpha-D-Galactose | cytosol | 3.2.1.22 | scp:HMPREF0833_10749 | -
Glycerol:Nad+ 2-Oxidoreductase | NAD + Glycerol ⇌ NADH + H+ + Glycerone | cytosol | 1.1.1.6 | stf:Ssal_00761 | -
Acyl-Coa:1,2-Diacyl-Sn-Glycerol O-Acyltransferase | Triglyceride + CoA ⇌ Acyl-CoA + 1,2-Diacyl-sn-glycerol | cytosol | 2.3.1.20 | nno:NONO_c01920 | -
Phosphatidylglycerol:Membrane-Derived-Oligosaccharide-D-Glucose Glycerophosphotransferase | Diglucosyl-diacylglycerol + Phosphatidylglycerol ⇌ Glycerophosphoglycoglycerolipid + 1,2-Diacyl-sn-glycerol | cytosol | 2.7.8.20 | scf:Spaf_0857 or orn:DV701_17895 | -
ATP:1,2-diacylglycerol 3-phosphotransferase | ATP + 1,2-Diacyl-sn-glycerol ⇌ 1,2-diacyl-sn-glycerol 3-phosphate + ADP + H+ | cytosol | 2.7.1.107 | phar:NCTC13077_00249 or scp:HMPREF0833_10321 or apr:Apre_0330 | -
UDPglucose:1,2-diacylglycerol 3-D-glucosyltransferase | UDP-glucose + 1,2-Diacyl-sn-glycerol ⇌ Glcbeta1->3acyl2Gro + UDP | cytosol | 2.4.1.157, 2.4.1.336 | mko:MKLM6_1824 | -
Diglucosyl diacylglycerol synthase | Glcbeta1->3acyl2Gro + UDP-glucose ⇌ Diglucosyl-diacylglycerol + UDP | cytosol | 2.4.1.-, 2.4.1.315 | mko:MKLM6_1824 | -

Genes: scp:HMPREF0833_10381, scp:HMPREF0833_10749, scf:Spaf_0857, orn:DV701_17895, phar:NCTC13077_00249, scp:HMPREF0833_10321, apr:Apre_0330, stf:Ssal_00761, mko:MKLM6_1824, nno:NONO_c01920